One subsystem of MEint1953Balanced (celawson87/reverseEcology), a genome-scale metabolic model of an organism or community that the file does not name: 19 reactions and 1 gene.

- H2O [cytoplasm] + ATP [cytoplasm] + met-L-ala-L [extracellular] → H+ [cytoplasm] + met-L-ala-L [cytoplasm] + Phosphate [cytoplasm] + ADP [cytoplasm]. Dipeptide transport via ABC system (met-ala) (EC 3.A.1.5.-), encoded by kb|g.236103.CDS.558.
- H2O [cytoplasm] + ATP [cytoplasm] + Ala-Leu [extracellular] → H+ [cytoplasm] + Phosphate [cytoplasm] + ADP [cytoplasm] + Ala-Leu [cytoplasm]. Dipeptide transport via ABC system (ala-leu) (EC 3.6.3.23, 3.A.1.5.-), encoded by kb|g.236103.CDS.558.
- H2O [cytoplasm] + ATP [cytoplasm] + Gly-Cys [extracellular] → H+ [cytoplasm] + Phosphate [cytoplasm] + ADP [cytoplasm] + Gly-Cys [cytoplasm]. Gly-Cys ABC transporters (EC 3.A.1.5.-), encoded by kb|g.236103.CDS.558.
- H2O [cytoplasm] + ATP [cytoplasm] + Gly-Tyr [extracellular] → H+ [cytoplasm] + Phosphate [cytoplasm] + ADP [cytoplasm] + Gly-Tyr [cytoplasm]. Gly-Try ABC transporters (EC 3.A.1.5.-), encoded by kb|g.236103.CDS.558.
- H2O [cytoplasm] + ATP [cytoplasm] + Cys-Gly [extracellular] → H+ [cytoplasm] + Phosphate [cytoplasm] + ADP [cytoplasm] + Cys-Gly [cytoplasm]. Dipeptide transport via ABC system (cgly) (EC 3.6.3.23, 3.A.1.5.-), encoded by kb|g.236103.CDS.558.
- H2O [cytoplasm] + ATP [cytoplasm] + ala-L-glu-L [extracellular] → H+ [cytoplasm] + Phosphate [cytoplasm] + ADP [cytoplasm] + ala-L-glu-L [cytoplasm]. Dipeptide transport via ABC system (ala-glu) (EC 3.A.1.5.-), encoded by kb|g.236103.CDS.558.
- H2O [cytoplasm] + ATP [cytoplasm] + gly-asp-L [extracellular] → H+ [cytoplasm] + Phosphate [cytoplasm] + ADP [cytoplasm] + gly-asp-L [cytoplasm]. Dipeptide transport via ABC system (gly-asp) (EC 3.6.3.23), encoded by kb|g.236103.CDS.558.
- H2O [cytoplasm] + ATP [cytoplasm] + Ala-His [extracellular] → H+ [cytoplasm] + Phosphate [cytoplasm] + ADP [cytoplasm] + Ala-His [cytoplasm]. Dipeptide transport via ABC system (ala-his) (EC 3.6.3.23, 3.A.1.5.-), encoded by kb|g.236103.CDS.558.
- H2O [cytoplasm] + ATP [cytoplasm] + Gly-Leu [extracellular] → H+ [cytoplasm] + Phosphate [cytoplasm] + ADP [cytoplasm] + Gly-Leu [cytoplasm]. Gly-Leu ABC transporters (EC 3.A.1.5.-), encoded by kb|g.236103.CDS.558.
- H2O [cytoplasm] + ATP [cytoplasm] + ala-L-asp-L [extracellular] → H+ [cytoplasm] + Phosphate [cytoplasm] + ADP [cytoplasm] + ala-L-asp-L [cytoplasm]. Dipeptide transport via ABC system (ala-asp) (EC 3.6.3.23, 3.A.1.5.-), encoded by kb|g.236103.CDS.558.
- H2O [cytoplasm] + ATP [cytoplasm] + Ala-Gln [extracellular] → H+ [cytoplasm] + Phosphate [cytoplasm] + ADP [cytoplasm] + Ala-Gln [cytoplasm]. Dipeptide transport via ABC system (ala-gln) (EC 3.6.3.23, 3.A.1.5.-), encoded by kb|g.236103.CDS.558.
- H2O [cytoplasm] + ATP [cytoplasm] + gly-glu-L [extracellular] → H+ [cytoplasm] + Phosphate [cytoplasm] + ADP [cytoplasm] + gly-glu-L [cytoplasm]. Dipeptide transport via ABC system (gly-glu), encoded by kb|g.236103.CDS.558.
- H2O [cytoplasm] + ATP [cytoplasm] + Gly-Gln [extracellular] → H+ [cytoplasm] + Phosphate [cytoplasm] + ADP [cytoplasm] + Gly-Gln [cytoplasm]. Dipeptide transport via ABC system (gly-gln) (EC 3.6.3.23, 3.A.1.5.-), encoded by kb|g.236103.CDS.558.
- H2O [cytoplasm] + ATP [cytoplasm] + gly-asn-L [extracellular] → H+ [cytoplasm] + Phosphate [cytoplasm] + ADP [cytoplasm] + gly-asn-L [cytoplasm]. Dipeptide transport via ABC system (gly-asn) (EC 3.A.1.5.-), encoded by kb|g.236103.CDS.558.
- H2O [cytoplasm] + ATP [cytoplasm] + L-alanylglycine [extracellular] → H+ [cytoplasm] + Phosphate [cytoplasm] + ADP [cytoplasm] + L-alanylglycine [cytoplasm]. Dipeptide transport via ABC system (ala-gly) (EC 3.6.3.23, 3.A.1.5.-), encoded by kb|g.236103.CDS.558.
- H2O [cytoplasm] + ATP [cytoplasm] + Gly-Met [extracellular] → H+ [cytoplasm] + Phosphate [cytoplasm] + ADP [cytoplasm] + Gly-Met [cytoplasm]. Dipeptide transport via ABC system (gly-met) (EC 3.6.3.23, 3.A.1.5.-), encoded by kb|g.236103.CDS.558.
- H2O [cytoplasm] + ATP [cytoplasm] + Gly-Phe [extracellular] → H+ [cytoplasm] + Phosphate [cytoplasm] + ADP [cytoplasm] + Gly-Phe [cytoplasm]. Gly-Phe ABC transporters (EC 3.A.1.5.-), encoded by kb|g.236103.CDS.558.
- H2O [cytoplasm] + ATP [cytoplasm] + ala-L-Thr-L [extracellular] → H+ [cytoplasm] + ala-L-Thr-L [cytoplasm] + Phosphate [cytoplasm] + ADP [cytoplasm]. Dipeptide transport via ABC system (ala-thr) (EC 3.A.1.5.-), encoded by kb|g.236103.CDS.558.
- H2O [cytoplasm] + ATP [cytoplasm] + gly-pro-L [extracellular] → H+ [cytoplasm] + Phosphate [cytoplasm] + ADP [cytoplasm] + gly-pro-L [cytoplasm]. Dipeptide transport via ABC system (gly-pro-L) (EC 3.A.1.5.-), encoded by kb|g.236103.CDS.558.

Subsystem: ABC transporter dipeptide (TC 3.A.1.5.2)